iDK1463 (sys-bio/antimony): Cysteine Metabolism
Organism: an organism or community that the file does not name
16 reactions and 27 genes.
The model file names no subsystems; reactions are grouped by the subsystem or pathway that their identifiers have in BiGG, VMH, KEGG or MetaCyc, so a group may be only a fragment of its pathway.

reaction | equation | compartment | EC | gene rule | PMID
SADT2: Sulfate adenyltransferase | Sulfate + ATP + GTP + H2O => Adenosine 5'-phosphosulfate + GDP + Phosphate + Diphosphate | cytosol | 2.7.7.4 | cysD and cysN | -
ADSK: Adenylyl-sulfate kinase | Adenosine 5'-phosphosulfate + ATP => ADP + H+ + 3'-Phosphoadenylyl sulfate | cytosol | 2.7.1.25 | cysC | -
PAPSR: Phosphoadenylyl-sulfate reductase (thioredoxin) | 3'-Phosphoadenylyl sulfate + Reduced thioredoxin => 2 H+ + Adenosine 3',5'-bisphosphate + Sulfite + Oxidized thioredoxin | cytosol | 1.8.4.8 | (trxC and cysH) or (trxA and cysH) | -
BPNT: 3',5'-bisphosphate nucleotidase | H2O + Adenosine 3',5'-bisphosphate => AMP + Phosphate | cytosol | 3.1.3.7, 3.1.3.97 | cysQ | -
SULR: Sulfite reductase (NADPH2) | 5 H+ + 3 Nicotinamide adenine dinucleotide phosphate - reduced + Sulfite => 3 H2O + Hydrogen sulfide + 3 Nicotinamide adenine dinucleotide phosphate | cytosol | 1.8.1.2 | cysJ and cysI | -
CYSS: Cysteine synthase | O-Acetyl-L-serine + Hydrogen sulfide => Acetate + L-Cysteine + H+ | cytosol | 2.5.1.47, 2.5.1.65 | cysM or cysK | -
CYSDS: Cysteine Desulfhydrase | L-Cysteine + H2O => Hydrogen sulfide + Ammonium + Pyruvate | cytosol | 4.4.1.28, 4.4.1.8, 4.4.1.1 | metC or tnaA | -
CYSTA: Cysteine transaminase | 2-Oxoglutarate + L-Cysteine => L-Glutamate + Mercaptopyruvate | cytosol | 2.6.1.3, 2.6.1.1 | aspC | -
MCPST: 3-mercaptopyruvate sulfurtransferase | Mercaptopyruvate + Hydrogen cyanide => H+ + Pyruvate + Thiocyanate | cytosol | 2.8.1.2 | sseA | -
PAPSR2: Phosphoadenylyl-sulfate reductase (glutaredoxin) | Glutaredoxin (reduced) + 3'-Phosphoadenylyl sulfate => Glutaredoxin (oxidized) + 2 H+ + Adenosine 3',5'-bisphosphate + Sulfite | cytosol | 1.8.4.8 | (grxC and cysH) or (grxA and cysH) or (grxB and cysH) or (grxD and cysH) | -
SERAT: Serine O-acetyltransferase | Acetyl-CoA + L-Serine <=> O-Acetyl-L-serine + Coenzyme A | cytosol | 2.3.1.30 | cysE | -
SLCYSS: O-acetyl-L-serine sulfhydrylase | O-Acetyl-L-serine + Thiosulfate => Acetate + S-Sulfo-L-cysteine | cytosol | 2.5.1.47 | cysM | -
SCYSSL: S-sulfo-L-cysteine sulfite lyase | S-Sulfo-L-cysteine + 2 Reduced glutathione => L-Cysteine + Oxidized glutathione + H+ + Sulfite | cytosol | - | - | -
AMPTASECG: Alanyl aminopeptidase (cys-gly) | Cys Gly + H2O => L-Cysteine + Glycine | cytosol | 3.4.11.2, 3.4.13.18, 3.4.11.23, 3.4.11.1, 3.4.13.- | pepN or pepA or pepB or pepD | -
CYSSADS: L-cysteine sulfinic acid desulfurase | 3-Sulfino-L-alanine + 2 H+ => Sulfur dioxide + L-Alanine | cytosol | 4.1.1.12, 4.4.1.1 | csdA or sufS | -
CYSDDS: D-cysteine desulfhydrase | D-Cysteine + H2O => Hydrogen sulfide + Ammonium + Pyruvate | cytosol | 4.4.1.15 | dcyD | -